One subsystem of MegaModel for ASV00057 from 10 GCFs (ModelSEED/ProjectNotebooks), a genome-scale metabolic model of Limosilactobacillus reuteri MM4-1A: 3 reactions and 4 genes.
The model file names no subsystems; reactions are grouped by the subsystem or pathway that their identifiers have in BiGG, VMH, KEGG or MetaCyc, so a group may be only a fragment of its pathway.

reaction | equation | compartment | EC | gene rule | PMID
ATP:Pantothenate 4-Phosphotransferase | pantetheine + ATP <-> ADP + proton + Pantetheine 4-phosphate | cytosol | 2.7.1.33 | 548485.3.217_7.peg | -
Phosphopantetheine Adenylyltransferase (Ec 2.7.7.3) | ATP + proton + Pantetheine 4-phosphate -> Dephospho-CoA + Diphosphate | cytosol | - | 548485.3.1035_15.peg or 548485.3.421_16.peg | -
(R)-4-Phosphopantothenate:L-Cysteine Ligase Ec:6.3.2.5 | D-4-Phosphopantothenate + CTP + L-cysteine -> N-((R)-4-Phosphopantothenoyl)-L-cysteine + CMP + proton + Diphosphate | cytosol | 6.3.2.5 | 548485.3.1514.peg | -

Subsystem: COA SYNTHESIS